Reactions with no subsystem in Pseudomonas aeruginosa (part 1 of 3)
Subsystem of Pseudomonas_aeruginosa_W36662_SEED_model (liaochen1988/Source_code_for_Pseudomonas_Metabolomics_Paper), a genome-scale metabolic model of Pseudomonas aeruginosa. It holds 425 reactions and 318 genes.

1. N-Acyl-L-aspartate amidohydrolase (rxn00390_c0), EC 3.5.1.15
   H2O + N-Acyl-L-aspartate <-> L-Aspartate + Carboxylic acid  (cytosol_0)
   Genes: fig|287.6637.peg.5734

2. aminopeptidase (rxn12637_c0), EC 3.4.13.18
   H2O + gly-asp-L <-> Glycine + L-Aspartate  (cytosol_0)
   Genes: (fig|287.6637.peg.1864 or fig|287.6637.peg.1534 or fig|287.6637.peg.3588) or fig|287.6637.peg.1290 or fig|287.6637.peg.3963

3. Gly-Phe aminopeptidase (rxn12846_c0), EC 3.4.11.2
   H2O + Gly-Phe <-> Glycine + L-Phenylalanine  (cytosol_0)
   Genes: (fig|287.6637.peg.1864 or fig|287.6637.peg.1534 or fig|287.6637.peg.3588) or fig|287.6637.peg.1290 or fig|287.6637.peg.3963

4. aminopeptidase (rxn12641_c0), EC 3.4.13.18
   H2O + L-alanylglycine <-> Glycine + L-Alanine  (cytosol_0)
   Genes: (fig|287.6637.peg.3588 or fig|287.6637.peg.1864 or fig|287.6637.peg.1534) or fig|287.6637.peg.1290 or fig|287.6637.peg.3963

5. Gly-Try aminopeptidase (rxn12847_c0), EC 3.4.11.2
   H2O + Gly-Tyr <-> Glycine + L-Tyrosine  (cytosol_0)
   Genes: (fig|287.6637.peg.1534 or fig|287.6637.peg.1864 or fig|287.6637.peg.3588) or fig|287.6637.peg.1290 or fig|287.6637.peg.3963

6. aminopeptidase (rxn12646_c0), EC 3.4.13.18
   H2O + Gly-Gln <-> Glycine + L-Glutamine  (cytosol_0)
   Genes: (fig|287.6637.peg.1534 or fig|287.6637.peg.1864 or fig|287.6637.peg.3588) or fig|287.6637.peg.1290 or fig|287.6637.peg.3963

7. Gly-Cys aminopeptidase (rxn12844_c0), EC 3.4.11.2
   H2O + Gly-Cys <-> Glycine + L-Cysteine  (cytosol_0)
   Genes: (fig|287.6637.peg.1864 or fig|287.6637.peg.1534 or fig|287.6637.peg.3588) or fig|287.6637.peg.1290 or fig|287.6637.peg.3963

8. methionyl aminopeptidase (rxn12634_c0)
   H2O + gly-glu-L <-> L-Glutamate + Glycine  (cytosol_0)
   Genes: (fig|287.6637.peg.1864 or fig|287.6637.peg.1534 or fig|287.6637.peg.3588) or fig|287.6637.peg.1290 or fig|287.6637.peg.3963

9. 10-Formyltetrahydrofolate:L-glutamate ligase (ADP-forming) (rxn01210_c0), EC 6.3.2.12, 6.3.2.17
   ATP + L-Glutamate + 10-Formyltetrahydrofolate -> ADP + Phosphate + H+ + 10-Formyl-THF-L-glutamate  (cytosol_0)
   Genes: fig|287.6637.peg.3991 and fig|287.6637.peg.3991

10. methionyl aminopeptidase (rxn12640_c0)
   H2O + ala-L-glu-L <-> L-Glutamate + L-Alanine  (cytosol_0)
   Genes: (fig|287.6637.peg.3588 or fig|287.6637.peg.1864 or fig|287.6637.peg.1534) or fig|287.6637.peg.1290 or fig|287.6637.peg.3963

11. 4-Hydroxy-L-glutamate:2-oxoglutarate aminotransferase (rxn02339_c0), EC 2.6.1.23
   2-Oxoglutarate + 4-Hydroxy-L-glutamate <-> L-Glutamate + 4-Hydroxy-2-oxoglutarate  (cytosol_0)
   Genes: fig|287.6637.peg.949 or fig|287.6637.peg.6279 or fig|287.6637.peg.4716 or fig|287.6637.peg.377 or fig|287.6637.peg.5796

12. gamma glutamyltranspeptidase family protein (rxn02792_c0), EC 2.3.2.2
   L-Glutamate + H+ + L-3-Cyanoalanine -> H2O + CO2 + gamma-Glutamyl-3-aminopropiononitrile  (cytosol_0)
   Genes: fig|287.6637.peg.234 or fig|287.6637.peg.475 or fig|287.6637.peg.4191

13. ATP:L-glutamate 1-phosphotransferase (rxn00181_c0), EC 2.7.2.13
   ATP + L-Glutamate + H+ <-> ADP + L-Glutamyl 1-phosphate  (cytosol_0)
   Genes: fig|287.6637.peg.681

14. GramNegativeBiomass auto biomass (biomass0)
   0.00309647 NADP + 0.00309647 Siroheme + 0.0250106 Bactoprenyl diphosphate + 0.0908319 UTP + 0.00309647 Spermidine + 0.00309647 Pyridoxal phosphate + 0.00309647 Heme + 0.211073 L-Threonine + 0.0250106 Peptidoglycan polymer (n subunits) + 0.00309647 Sulfate + 0.0761465 L-Cysteine + 0.135407 GTP + 0.219088 L-Glutamate + 0.010648 Dianteisoheptadecanoylphosphatidylethanolamine + Protein biosynthesis + 0.00309647 fe3 + 0.00309647 Tetrahydrofolate + 0.352233 L-Valine + 0.0108382 dATP + 0.010648 Dianteisoheptadecanoylphosphatidylglycerol + 0.0250106 core oligosaccharide lipid A + 0.010648 Phosphatidylglycerol dioctadecanoyl + 0.00309647 S-Adenosyl-L-methionine + 0.00309647 Putrescine + 0.00309647 Fe2+ + 0.00309647 GSH + 0.00309647 Menaquinone 8 + 0.0792636 L-Histidine + RNA transcription + 0.010648 phosphatidylethanolamine dioctadecanoyl + 0.00309647 Co2+ + 0.00309647 TPP + 0.179456 L-Serine + 0.00309647 Calomide + 0.00309647 ACP + 0.00309647 5-Methyltetrahydrofolate + 0.219088 L-Glutamine + 0.0472019 L-Tryptophan + 0.285438 L-Lysine + 0.0211978 dGTP + 0.0108382 TTP + 0.0211978 dCTP + 0.154519 L-Phenylalanine + 0.010648 Anteisoheptadecanoylcardiolipin (B. subtilis) + 0.241799 L-Isoleucine + 40.1102 ATP + 0.00309647 FAD + 0.00309647 Cu2+ + 0.00309647 Cl- + 0.127801 L-Methionine + 0.010648 Diisoheptadecanoylphosphatidylglycerol + 0.00309647 Zn2+ + 0.00309647 K+ + 0.010648 Diisoheptadecanoylphosphatidylethanolamine + 0.120677 L-Tyrosine + 0.375389 L-Leucine + 0.00309647 10-Formyltetrahydrofolate + 0.00309647 Ubiquinone-8 + 0.010648 Stearoylcardiolipin (B. subtilis) + 0.00309647 Mn2+ + 0.200831 L-Aspartate + 0.00309647 Ca2+ + 0.00309647 CoA + 0.010648 Isoheptadecanoylcardiolipin (B. subtilis) + 0.00309647 2-Demethylmenaquinone 8 + 0.0841036 CTP + 0.00309647 NAD + DNA replication + 0.200831 L-Asparagine + 0.50987 Glycine + 0.427934 L-Alanine + 0.00309647 Riboflavin + 0.246697 L-Arginine + 0.184355 L-Proline + 35.5403 H2O + 0.00309647 Mg -> 40 H+ + 0.0250106 Peptidoglycan polymer (n-1 subunits) + 0.00309647 Dimethylbenzimidazole + 39.9969 Phosphate + 40 ADP + 0.00309647 Cobinamide + Biomass + 0.00309647 apo-ACP + 0.48459 PPi  (cytosol_0)

15. Peptidoglycan subunit synthesis (rxn10199_c0)
   Undecaprenyl-diphospho-N-acetylmuramoyl--N-acetylglucosamine-L-ala-D-glu-meso-2-6-diaminopimeloyl-D-ala-D-ala + Peptidoglycan polymer (n-1 subunits) <-> Bactoprenyl diphosphate + Peptidoglycan polymer (n subunits)  (cytosol_0)
   Genes: fig|287.6637.peg.5505 or fig|287.6637.peg.5870

16. methionyl aminopeptidase (rxn12644_c0)
   H2O + ala-L-Thr-L <-> L-Alanine + L-Threonine  (cytosol_0)
   Genes: (fig|287.6637.peg.3588 or fig|287.6637.peg.1864 or fig|287.6637.peg.1534) or fig|287.6637.peg.1290 or fig|287.6637.peg.3963

17. aminopeptidase (rxn12639_c0), EC 3.4.13.18
   H2O + Ala-Gln <-> L-Alanine + L-Glutamine  (cytosol_0)
   Genes: (fig|287.6637.peg.1864 or fig|287.6637.peg.1534 or fig|287.6637.peg.3588) or fig|287.6637.peg.1290 or fig|287.6637.peg.3963

18. aminopeptidase (rxn12633_c0), EC 3.4.13.18
   H2O + ala-L-asp-L <-> L-Alanine + L-Aspartate  (cytosol_0)
   Genes: (fig|287.6637.peg.3588 or fig|287.6637.peg.1864 or fig|287.6637.peg.1534) or fig|287.6637.peg.1290 or fig|287.6637.peg.3963

19. aminopeptidase (rxn12642_c0), EC 3.4.13.18
   H2O + Ala-His <-> L-Alanine + L-Histidine  (cytosol_0)
   Genes: (fig|287.6637.peg.3588 or fig|287.6637.peg.1864 or fig|287.6637.peg.1534) or fig|287.6637.peg.1290 or fig|287.6637.peg.3963

20. methionyl aminopeptidase (rxn12636_c0)
   H2O + H+ + met-L-ala-L <-> L-Alanine + L-Methionine  (cytosol_0)
   Genes: (fig|287.6637.peg.3588 or fig|287.6637.peg.1864 or fig|287.6637.peg.1534) or fig|287.6637.peg.1290 or fig|287.6637.peg.3963

21. aminopeptidase (rxn12635_c0), EC 3.4.13.18
   H2O + Gly-Met <-> Glycine + L-Methionine  (cytosol_0)
   Genes: (fig|287.6637.peg.1864 or fig|287.6637.peg.1534 or fig|287.6637.peg.3588) or fig|287.6637.peg.1290 or fig|287.6637.peg.3963

22. Gly-Leu aminopeptidase (rxn12845_c0), EC 3.4.11.2
   H2O + Gly-Leu <-> Glycine + L-Leucine  (cytosol_0)
   Genes: (fig|287.6637.peg.3588 or fig|287.6637.peg.1864 or fig|287.6637.peg.1534) or fig|287.6637.peg.1290 or fig|287.6637.peg.3963

23. Glycodeoxycholate amidohydrolase (rxn03094_c0), EC 3.5.1.24
   H2O + Glycodeoxycholate <-> Glycine + Deoxycholate  (cytosol_0)
   Genes: fig|287.6637.peg.5765 or fig|287.6637.peg.6336 or fig|287.6637.peg.4790 or fig|287.6637.peg.6389

24. methionyl aminopeptidase (rxn12645_c0)
   H2O + gly-asn-L <-> Glycine + L-Asparagine  (cytosol_0)
   Genes: (fig|287.6637.peg.3588 or fig|287.6637.peg.1864 or fig|287.6637.peg.1534) or fig|287.6637.peg.1290 or fig|287.6637.peg.3963

25. Taurodeoxycholate amidohydrolase (rxn03095_c0), EC 3.5.1.24
   H2O + Taurodeoxycholate <-> Taurine + Deoxycholate  (cytosol_0)
   Genes: fig|287.6637.peg.5765 or fig|287.6637.peg.6336 or fig|287.6637.peg.4790 or fig|287.6637.peg.6389

26. N(alpha)-Benzyloxycarbonyl-L-leucine urethanehydrolase (rxn01854_c0), EC 3.5.1.64
   H2O + H+ + N(alpha)-Benzyloxycarbonyl-L-leucine <-> CO2 + L-Leucine + Phenylcarbinol  (cytosol_0)
   Genes: fig|287.6637.peg.5917

27. L-Histidinol:NAD+ oxidoreductase (rxn00859_c0), EC 1.1.1.23
   H2O + 2 NAD + L-Histidinol <-> 2 NADH + 3 H+ + L-Histidine  (cytosol_0)
   Genes: fig|287.6637.peg.5188

28. L-Glutamine:D-glutamyl-peptide 5-glutamyltransferase (rxn11585_c0), EC 2.3.2.1
   L-Glutamine + D-Glutamyl-peptide <-> NH3 + 5-L-Glutamyl-D-glutamyl-peptide  (cytosol_0)
   Genes: fig|287.6637.peg.3740

29. thiazole phosphate synthesis (rxn09310_c0)
   ATP + L-Tyrosine + L-Cysteine + 1-deoxy-D-xylulose5-phosphate -> H2O + CO2 + PPi + AMP + L-Alanine + 2 H+ + 4-Methyl-5--2-phosphoethyl-thiazole + 4-Hydroxy-benzylalcohol  (cytosol_0)
   Genes: unknown gene and (fig|287.6637.peg.2633 or fig|287.6637.peg.3831) and unknown gene and fig|287.6637.peg.495 and unknown genes

30. L phenylalanine tetrahydrobiopterin oxygen oxidoreductase4 hydroxylating (rxn04989_c0), EC 1.14.16.1
   O2 + L-Phenylalanine + Tetrahydrobiopterin -> L-Tyrosine + 4a-Hydroxytetrahydrobiopterin  (cytosol_0)
   Genes: fig|287.6637.peg.4714

31. 4a-hydroxytetrahydrobiopterin hydro-lyase (rxn03236_c0), EC 4.2.1.96
   4a-Hydroxytetrahydrobiopterin <-> H2O + Dihydrobiopterin  (cytosol_0)
   Genes: fig|287.6637.peg.4715

32. Acyl-CoA hydrolase (rxn05824_c0), EC 3.1.2.18, 3.1.2.19, 3.1.2.20
   H2O + Acyl-CoA <-> CoA + Carboxylic acid + 2 H+  (cytosol_0)
   Genes: fig|287.6637.peg.1448 or fig|287.6637.peg.3492 or fig|287.6637.peg.6370

33. rxn07056 (rxn07056_c0), EC 3.5.1.1, 3.5.1.12, 3.5.1.19
   H2O + Amide <-> NH3 + Carboxylic acid  (cytosol_0)
   Genes: fig|287.6637.peg.1593 or fig|287.6637.peg.403

34. Methylenediurea aminohydrolase (rxn03505_c0), EC 3.5.3.21
   2 H2O + 2 H+ + Methylenediurea <-> CO2 + 2 NH3 + N-(Hydroxymethyl)urea  (cytosol_0)
   Genes: fig|287.6637.peg.2046

35. N-(Aminomethyl)urea aminohydrolase (rxn03508_c0), EC 3.5.3.21
   H2O + N-(Aminomethyl)urea <-> NH3 + N-(Hydroxymethyl)urea  (cytosol_0)
   Genes: fig|287.6637.peg.2046

36. FACOAL160(ISO) (rxn05250_c0), EC 6.2.1.3
   ATP + CoA + fa6 -> PPi + AMP + fa6coa  (cytosol_0)
   Genes: fig|287.6637.peg.1891 or fig|287.6637.peg.2155 or fig|287.6637.peg.1260 or fig|287.6637.peg.1890

37. isohexadecanoyl-1-acylglycerol-3-phosphate O-acyltransferase (rxn10219_c0), EC 2.3.1.51
   fa6coa + 1-isohexadecanoyl-sn-glycerol 3-phosphate -> CoA + H+ + 1,2-diisohexadecanoyl-sn-glycerol 3-phosphate  (cytosol_0)
   Genes: fig|287.6637.peg.472

38. isohexadecanoyl-phosphatidate cytidylyltransferase (rxn10225_c0), EC 2.7.7.41
   CTP + 1,2-diisohexadecanoyl-sn-glycerol 3-phosphate <-> PPi + H+ + CDP-1,2-diisohexadecanoylglycerol  (cytosol_0)
   Genes: fig|287.6637.peg.3156 or fig|287.6637.peg.1540

39. isohexadecanoyl-CDPdiacylglycerol-serine O-phosphatidyltransferase (rxn10231_c0), EC 2.7.8.8
   L-Serine + CDP-1,2-diisohexadecanoylglycerol -> CMP + 2 H+ + Diisohexadecanoylphosphatidylserine  (cytosol_0)
   Genes: fig|287.6637.peg.5497

40. isohexadecanoyl-phosphatidylserine decarboxylase (rxn10237_c0), EC 4.1.1.65
   2 H+ + Diisohexadecanoylphosphatidylserine <-> CO2 + Diisohexadecanoylphosphatidylethanolamine  (cytosol_0)
   Genes: fig|287.6637.peg.5775

41. isohexadecanoyl-CDPdiacylglycerol:sn-glycerol-3-phosphate 3-phosphatidyltransferase (rxn10264_c0), EC 2.7.8.5
   Glycerol-3-phosphate + CDP-1,2-diisohexadecanoylglycerol <-> CMP + Diisohexadecanoylphosphatidylglycerophosphate  (cytosol_0)
   Genes: fig|287.6637.peg.3378

42. isohexadecanoyl-Phosphatidylglycerophosphate phosphohydrolase (rxn10270_c0), EC 3.1.3.27
   H2O + Diisohexadecanoylphosphatidylglycerophosphate -> Phosphate + H+ + Diisohexadecanoylphosphatidylglycerol  (cytosol_0)
   Genes: fig|287.6637.peg.1066

43. isohexadecanoyl-Diacylglycerol kinase (rxn10258_c0), EC 2.7.1.107
   ATP + 1,2-Diisohexadecanoyl-sn-glycerol <-> ADP + 1,2-diisohexadecanoyl-sn-glycerol 3-phosphate  (cytosol_0)
   Genes: fig|287.6637.peg.1588

44. isohexadecanoyl-glycerol-3-phosphate O-acyltransferase (rxn10210_c0), EC 2.3.1.15
   Glycerol-3-phosphate + fa6coa -> CoA + 1-isohexadecanoyl-sn-glycerol 3-phosphate  (cytosol_0)
   Genes: fig|287.6637.peg.1518

45. 14-methyl-pentadecanoyl-ACP:[acyl-carrier-protein] transferase (rxn05456_c0), EC 2.3.1.0
   CoA + 2 H+ + 14-methyl-pentadecanoyl-ACP <-> fa6coa + ACP  (cytosol_0)
   Genes: fig|287.6637.peg.3842 or fig|287.6637.peg.287

46. Acyl carrier protein acetyltransferase (rxn05457_c0)
   CoA + Myristoyl-ACP <-> Myristoyl-CoA + ACP  (cytosol_0)
   Genes: fig|287.6637.peg.3842 or fig|287.6637.peg.287

47. myristoyl-glycerol-3-phosphate O-acyltransferase (rxn10203_c0), EC 2.3.1.15
   Glycerol-3-phosphate + Myristoyl-CoA -> CoA + 1-tetradecanoyl-sn-glycerol 3-phosphate  (cytosol_0)
   Genes: fig|287.6637.peg.1518

48. 1-tetradecanoyl-sn-glycerol 3-phosphate O-acyltransferase (n-C14:0) (rxn08084_c0), EC 2.3.1.51
   H+ + Myristoyl-ACP + 1-tetradecanoyl-sn-glycerol 3-phosphate -> ACP + 1,2-ditetradecanoyl-sn-glycerol 3-phosphate  (cytosol_0)
   Genes: fig|287.6637.peg.472

49. stearyl-ACP:[acyl-carrier-protein] transferase (rxn05459_c0), EC 2.3.1.3
   CoA + H+ + Octodecanoyl-ACP <-> strcoa + ACP  (cytosol_0)
   Genes: fig|287.6637.peg.3842 or fig|287.6637.peg.287

50. stearoyl-1-acylglycerol-3-phosphate O-acyltransferase (rxn10213_c0), EC 2.3.1.51
   H+ + strcoa + 1-octadecanoyl-sn-glycerol 3-phosphate -> CoA + 1,2-dioctadecanoyl-sn-glycerol 3-phosphate  (cytosol_0)
   Genes: fig|287.6637.peg.472

51. CDP-diacylglycerol synthetase (n-C18:0) (rxn08311_c0), EC 2.7.7.41
   CTP + 1,2-dioctadecanoyl-sn-glycerol 3-phosphate <-> PPi + H+ + CDP-1,2-dioctadecanoylglycerol  (cytosol_0)
   Genes: fig|287.6637.peg.1540 or fig|287.6637.peg.3156

52. Phosphatidylserine syntase (n-C18:0) (rxn09210_c0), EC 2.7.8.8
   L-Serine + CDP-1,2-dioctadecanoylglycerol -> CMP + 2 H+ + phosphatidylserine dioctadecanoyl  (cytosol_0)
   Genes: fig|287.6637.peg.5497

53. Phosphatidylserine decarboxylase (n-C18:0) (rxn09202_c0), EC 4.1.1.65
   2 H+ + phosphatidylserine dioctadecanoyl <-> CO2 + phosphatidylethanolamine dioctadecanoyl  (cytosol_0)
   Genes: fig|287.6637.peg.5775

54. Phosphatidylglycerol synthase (n-C18:0) (rxn09113_c0), EC 2.7.8.5
   Glycerol-3-phosphate + CDP-1,2-dioctadecanoylglycerol <-> CMP + Phosphatidylglycerophosphate dioctadecanoyl  (cytosol_0)
   Genes: fig|287.6637.peg.3378

55. phosphatidylglycerol phosphate phosphatase (n-C18:0) (rxn09106_c0), EC 3.1.3.27
   H2O + Phosphatidylglycerophosphate dioctadecanoyl -> Phosphate + H+ + Phosphatidylglycerol dioctadecanoyl  (cytosol_0)
   Genes: fig|287.6637.peg.1066

56. stearoyl-cardiolipin synthase (rxn10336_c0)
   2 Phosphatidylglycerol dioctadecanoyl -> Stearoylcardiolipin (B. subtilis) + Glycerol  (cytosol_0)
   Genes: unknown gene

57. diacylglycerol kinase (n-C18:0) (rxn08299_c0), EC 2.7.1.107
   ATP + 1,2-Diacyl-sn-glycerol dioctadecanoyl <-> ADP + 1,2-dioctadecanoyl-sn-glycerol 3-phosphate  (cytosol_0)
   Genes: fig|287.6637.peg.1588

58. 13-methyl-tetra-decanoyl-ACP:[acyl-carrier-protein] transferase (rxn05453_c0), EC 2.3.1.0
   CoA + 2 H+ + 13-methyl-tetra-decanoyl-ACP <-> fa3coa + ACP  (cytosol_0)
   Genes: fig|287.6637.peg.287 or fig|287.6637.peg.3842

59. isopentadecanoyl-glycerol-3-phosphate O-acyltransferase (rxn10208_c0), EC 2.3.1.15
   Glycerol-3-phosphate + fa3coa -> CoA + 1-isopentadecanoyl-sn-glycerol 3-phosphate  (cytosol_0)
   Genes: fig|287.6637.peg.1518

60. isopentadecanoyl-1-acylglycerol-3-phosphate O-acyltransferase (rxn10217_c0), EC 2.3.1.51
   fa3coa + 1-isopentadecanoyl-sn-glycerol 3-phosphate -> CoA + H+ + 1,2-diisopentadecanoyl-sn-glycerol 3-phosphate  (cytosol_0)
   Genes: fig|287.6637.peg.472

61. isopentadecanoyl-Diacylglycerol kinase (rxn10256_c0), EC 2.7.1.107
   ATP + 1,2-Diisopentadecanoyl-sn-glycerol <-> ADP + 1,2-diisopentadecanoyl-sn-glycerol 3-phosphate  (cytosol_0)
   Genes: fig|287.6637.peg.1588

62. isopentadecanoyl-phosphatidate cytidylyltransferase (rxn10223_c0), EC 2.7.7.41
   CTP + 1,2-diisopentadecanoyl-sn-glycerol 3-phosphate <-> PPi + H+ + CDP-1,2-diisopentadecanoylglycerol  (cytosol_0)
   Genes: fig|287.6637.peg.3156 or fig|287.6637.peg.1540

63. isopentadecanoyl-CDPdiacylglycerol:sn-glycerol-3-phosphate 3-phosphatidyltransferase (rxn10262_c0), EC 2.7.8.5
   Glycerol-3-phosphate + CDP-1,2-diisopentadecanoylglycerol <-> CMP + Diisopentadecanoylphosphatidylglycerophosphate  (cytosol_0)
   Genes: fig|287.6637.peg.3378

64. isopentadecanoyl-Phosphatidylglycerophosphate phosphohydrolase (rxn10268_c0), EC 3.1.3.27
   H2O + Diisopentadecanoylphosphatidylglycerophosphate -> Phosphate + H+ + Diisopentadecanoylphosphatidylglycerol  (cytosol_0)
   Genes: fig|287.6637.peg.1066

65. isopentadecanoyl-CDPdiacylglycerol-serine O-phosphatidyltransferase (rxn10229_c0), EC 2.7.8.8
   L-Serine + CDP-1,2-diisopentadecanoylglycerol -> CMP + 2 H+ + Diisopentadecanoylphosphatidylserine  (cytosol_0)
   Genes: fig|287.6637.peg.5497

66. isopentadecanoyl-phosphatidylserine decarboxylase (rxn10235_c0), EC 4.1.1.65
   2 H+ + Diisopentadecanoylphosphatidylserine <-> CO2 + Diisopentadecanoylphosphatidylethanolamine  (cytosol_0)
   Genes: fig|287.6637.peg.5775

67. 2-methylbutanoyl-CoA:[acyl-carrier-protein] transferase (rxn05358_c0), EC 2.3.1.0
   2-Methylbutyryl-CoA + ACP <-> CoA + H+ + 2-methylbutyryl-ACP  (cytosol_0)
   Genes: fig|287.6637.peg.287 or fig|287.6637.peg.3842

68. 4-methyl-3-oxo-hexanoyl-ACP:malonyl-[acyl-carrier-protein] C-acyltransferase (decarboxylating) (rxn05359_c0), EC 2.3.1.0
   Malonyl-acyl-carrierprotein- + 2-methylbutyryl-ACP -> CO2 + ACP + 4-methyl-3-oxo-hexanoyl-ACP  (cytosol_0)
   Genes: (fig|287.6637.peg.3838 or fig|287.6637.peg.4159) and fig|287.6637.peg.1854

69. 2-methylpropionyl-CoA:[acyl-carrier-protein] transferase (rxn05408_c0), EC 2.3.1.0
   Isobutyryl-CoA + ACP <-> CoA + H+ + isobutyryl-ACP  (cytosol_0)
   Genes: fig|287.6637.peg.287 or fig|287.6637.peg.3842

70. 2-methylpropionyl-ACP:malonyl-[acyl-carrier-protein] C-acyltransferase (decarboxylating) (rxn05409_c0), EC 2.3.1.0
   Malonyl-acyl-carrierprotein- + isobutyryl-ACP -> CO2 + ACP + 4-methyl-3-oxo-pentanoyl-ACP  (cytosol_0)
   Genes: fig|287.6637.peg.1854 and (fig|287.6637.peg.3838 or fig|287.6637.peg.4159)

71. 14-methyl-hexa-decanoyl-ACP:[acyl-carrier-protein] transferase (rxn05452_c0), EC 2.3.1.0
   CoA + 2 H+ + 14-methyl-hexa-decanoyl-ACP <-> fa12coa + ACP  (cytosol_0)
   Genes: fig|287.6637.peg.287 or fig|287.6637.peg.3842

72. anteisoheptadecanoyl-1-acylglycerol-3-phosphate O-acyltransferase (rxn10215_c0), EC 2.3.1.51
   fa12coa + 1-anteisoheptadecanoyl-sn-glycerol 3-phosphate -> CoA + H+ + 1,2-dianteisoheptadecanoyl-sn-glycerol 3-phosphate  (cytosol_0)
   Genes: fig|287.6637.peg.472

73. anteisoheptadecanoyl-Diacylglycerol kinase (rxn10254_c0), EC 2.7.1.107
   ATP + 1,2-Dianteisoheptadecanoyl-sn-glycerol <-> ADP + 1,2-dianteisoheptadecanoyl-sn-glycerol 3-phosphate  (cytosol_0)
   Genes: fig|287.6637.peg.1588

74. anteisoheptadecanoyl-phosphatidate cytidylyltransferase (rxn10221_c0), EC 2.7.7.41
   CTP + 1,2-dianteisoheptadecanoyl-sn-glycerol 3-phosphate <-> PPi + H+ + CDP-1,2-dianteisoheptadecanoylglycerol  (cytosol_0)
   Genes: fig|287.6637.peg.1540 or fig|287.6637.peg.3156

75. anteisoheptadecanoyl-CDPdiacylglycerol-serine O-phosphatidyltransferase (rxn10227_c0), EC 2.7.8.8
   L-Serine + CDP-1,2-dianteisoheptadecanoylglycerol -> CMP + 2 H+ + Dianteisoheptadecanoylphosphatidylserine  (cytosol_0)
   Genes: fig|287.6637.peg.5497

76. anteisoheptadecanoyl-phosphatidylserine decarboxylase (rxn10233_c0), EC 4.1.1.65
   2 H+ + Dianteisoheptadecanoylphosphatidylserine <-> CO2 + Dianteisoheptadecanoylphosphatidylethanolamine  (cytosol_0)
   Genes: fig|287.6637.peg.5775

77. anteisoheptadecanoyl-CDPdiacylglycerol:sn-glycerol-3-phosphate 3-phosphatidyltransferase (rxn10260_c0), EC 2.7.8.5
   Glycerol-3-phosphate + CDP-1,2-dianteisoheptadecanoylglycerol <-> CMP + Dianteisoheptadecanoylphosphatidylglycerophosphate  (cytosol_0)
   Genes: fig|287.6637.peg.3378

78. anteisoheptadecanoyl-Phosphatidylglycerophosphate phosphohydrolase (rxn10266_c0), EC 3.1.3.27
   H2O + Dianteisoheptadecanoylphosphatidylglycerophosphate -> Phosphate + H+ + Dianteisoheptadecanoylphosphatidylglycerol  (cytosol_0)
   Genes: fig|287.6637.peg.1066

79. anteisoheptadecanoyl-cardiolipin synthase (rxn10338_c0)
   2 Dianteisoheptadecanoylphosphatidylglycerol -> Anteisoheptadecanoylcardiolipin (B. subtilis) + Glycerol  (cytosol_0)
   Genes: unknown gene

80. anteisoheptadecanoyl-glycerol-3-phosphate O-acyltransferase (rxn10206_c0), EC 2.3.1.15
   Glycerol-3-phosphate + fa12coa -> CoA + 1-anteisoheptadecanoyl-sn-glycerol 3-phosphate  (cytosol_0)
   Genes: fig|287.6637.peg.1518

81. 12-methyl-tetra-decanoyl-ACP:[acyl-carrier-protein] transferase (rxn05451_c0), EC 2.3.1.0
   CoA + 2 H+ + 12-methyl-tetra-decanoyl-ACP <-> fa4coa + ACP  (cytosol_0)
   Genes: fig|287.6637.peg.287 or fig|287.6637.peg.3842

82. anteisopentadecanoyl-glycerol-3-phosphate O-acyltransferase (rxn10209_c0), EC 2.3.1.15
   Glycerol-3-phosphate + fa4coa -> CoA + 1-anteisopentadecanoyl-sn-glycerol 3-phosphate  (cytosol_0)
   Genes: fig|287.6637.peg.1518

83. anteisopentadecanoyl-1-acylglycerol-3-phosphate O-acyltransferase (rxn10218_c0), EC 2.3.1.51
   fa4coa + 1-anteisopentadecanoyl-sn-glycerol 3-phosphate -> CoA + H+ + 1,2-dianteisopentadecanoyl-sn-glycerol 3-phosphate  (cytosol_0)
   Genes: fig|287.6637.peg.472

84. anteisopentadecanoyl-phosphatidate cytidylyltransferase (rxn10224_c0), EC 2.7.7.41
   CTP + 1,2-dianteisopentadecanoyl-sn-glycerol 3-phosphate <-> PPi + H+ + CDP-1,2-dianteisopentadecanoylglycerol  (cytosol_0)
   Genes: fig|287.6637.peg.1540 or fig|287.6637.peg.3156

85. anteisopentadecanoyl-CDPdiacylglycerol-serine O-phosphatidyltransferase (rxn10230_c0), EC 2.7.8.8
   L-Serine + CDP-1,2-dianteisopentadecanoylglycerol -> CMP + 2 H+ + Dianteisopentadecanoylphosphatidylserine  (cytosol_0)
   Genes: fig|287.6637.peg.5497

86. anteisopentadecanoyl-phosphatidylserine decarboxylase (rxn10236_c0), EC 4.1.1.65
   2 H+ + Dianteisopentadecanoylphosphatidylserine <-> CO2 + Dianteisopentadecanoylphosphatidylethanolamine  (cytosol_0)
   Genes: fig|287.6637.peg.5775

87. anteisopentadecanoyl-CDPdiacylglycerol:sn-glycerol-3-phosphate 3-phosphatidyltransferase (rxn10263_c0), EC 2.7.8.5
   Glycerol-3-phosphate + CDP-1,2-dianteisopentadecanoylglycerol <-> CMP + Dianteisopentadecanoylphosphatidylglycerophosphate  (cytosol_0)
   Genes: fig|287.6637.peg.3378

88. anteisopentadecanoyl-Phosphatidylglycerophosphate phosphohydrolase (rxn10269_c0), EC 3.1.3.27
   H2O + Dianteisopentadecanoylphosphatidylglycerophosphate -> Phosphate + H+ + Dianteisopentadecanoylphosphatidylglycerol  (cytosol_0)
   Genes: fig|287.6637.peg.1066

89. anteisopentadecanoyl-Diacylglycerol kinase (rxn10257_c0), EC 2.7.1.107
   ATP + 1,2-Dianteisopentadecanoyl-sn-glycerol <-> ADP + 1,2-dianteisopentadecanoyl-sn-glycerol 3-phosphate  (cytosol_0)
   Genes: fig|287.6637.peg.1588

90. 12-methyl-tridecanoyl-ACP:[acyl-carrier-protein] transferase (rxn05455_c0), EC 2.3.1.0
   CoA + 2 H+ + 12-methyl-tridecanoyl-ACP <-> fa1coa + ACP  (cytosol_0)
   Genes: fig|287.6637.peg.3842 or fig|287.6637.peg.287

91. isotetradecanoyl-1-acylglycerol-3-phosphate O-acyltransferase (rxn10216_c0), EC 2.3.1.51
   fa1coa + 1-isotetradecanoyl-sn-glycerol 3-phosphate -> CoA + H+ + 1,2-diisotetradecanoyl-sn-glycerol 3-phosphate  (cytosol_0)
   Genes: fig|287.6637.peg.472

92. isotetradecanoyl-phosphatidate cytidylyltransferase (rxn10222_c0), EC 2.7.7.41
   CTP + 1,2-diisotetradecanoyl-sn-glycerol 3-phosphate <-> PPi + H+ + CDP-1,2-diisotetradecanoylglycerol  (cytosol_0)
   Genes: fig|287.6637.peg.3156 or fig|287.6637.peg.1540

93. isotetradecanoyl-CDPdiacylglycerol-serine O-phosphatidyltransferase (rxn10228_c0), EC 2.7.8.8
   L-Serine + CDP-1,2-diisotetradecanoylglycerol -> CMP + 2 H+ + Diisotetradecanoylphosphatidylserine  (cytosol_0)
   Genes: fig|287.6637.peg.5497

94. isotetradecanoyl-phosphatidylserine decarboxylase (rxn10234_c0), EC 4.1.1.65
   2 H+ + Diisotetradecanoylphosphatidylserine <-> CO2 + Diisotetradecanoylphosphatidylethanolamine  (cytosol_0)
   Genes: fig|287.6637.peg.5775

95. isotetradecanoyl-CDPdiacylglycerol:sn-glycerol-3-phosphate 3-phosphatidyltransferase (rxn10261_c0), EC 2.7.8.5
   Glycerol-3-phosphate + CDP-1,2-diisotetradecanoylglycerol <-> CMP + Diisotetradecanoylphosphatidylglycerophosphate  (cytosol_0)
   Genes: fig|287.6637.peg.3378

96. isotetradecanoyl-Phosphatidylglycerophosphate phosphohydrolase (rxn10267_c0), EC 3.1.3.27
   H2O + Diisotetradecanoylphosphatidylglycerophosphate -> Phosphate + H+ + Diisotetradecanoylphosphatidylglycerol  (cytosol_0)
   Genes: fig|287.6637.peg.1066

97. isotetradecanoyl-Diacylglycerol kinase (rxn10255_c0), EC 2.7.1.107
   ATP + 1,2-Diisotetradecanoyl-sn-glycerol <-> ADP + 1,2-diisotetradecanoyl-sn-glycerol 3-phosphate  (cytosol_0)
   Genes: fig|287.6637.peg.1588

98. isotetradecanoyl-glycerol-3-phosphate O-acyltransferase (rxn10207_c0), EC 2.3.1.15
   Glycerol-3-phosphate + fa1coa -> CoA + 1-isotetradecanoyl-sn-glycerol 3-phosphate  (cytosol_0)
   Genes: fig|287.6637.peg.1518

99. 15-methyl-hexa-decanoyl-ACP:[acyl-carrier-protein] transferase (rxn05454_c0), EC 2.3.1.0
   CoA + 2 H+ + 15-methyl-hexa-decanoyl-ACP <-> fa11coa + ACP  (cytosol_0)
   Genes: fig|287.6637.peg.3842 or fig|287.6637.peg.287

100. isoheptadecanoyl-glycerol-3-phosphate O-acyltransferase (rxn10205_c0), EC 2.3.1.15
   Glycerol-3-phosphate + fa11coa -> CoA + 1-isoheptadecanoyl-sn-glycerol 3-phosphate  (cytosol_0)
   Genes: fig|287.6637.peg.1518

101. isoheptadecanoyl-1-acylglycerol-3-phosphate O-acyltransferase (rxn10214_c0), EC 2.3.1.51
   fa11coa + 1-isoheptadecanoyl-sn-glycerol 3-phosphate -> CoA + H+ + 1,2-diisoheptadecanoyl-sn-glycerol 3-phosphate  (cytosol_0)
   Genes: fig|287.6637.peg.472

102. isoheptadecanoyl-Diacylglycerol kinase (rxn10253_c0), EC 2.7.1.107
   ATP + 1,2-Diisoheptadecanoyl-sn-glycerol <-> ADP + 1,2-diisoheptadecanoyl-sn-glycerol 3-phosphate  (cytosol_0)
   Genes: fig|287.6637.peg.1588

103. isoheptadecanoyl-phosphatidate cytidylyltransferase (rxn10220_c0), EC 2.7.7.41
   CTP + 1,2-diisoheptadecanoyl-sn-glycerol 3-phosphate <-> PPi + H+ + CDP-1,2-diisoheptadecanoylglycerol  (cytosol_0)
   Genes: fig|287.6637.peg.1540 or fig|287.6637.peg.3156

104. isoheptadecanoyl-CDPdiacylglycerol-serine O-phosphatidyltransferase (rxn10226_c0), EC 2.7.8.8
   L-Serine + CDP-1,2-diisoheptadecanoylglycerol -> CMP + 2 H+ + Diisoheptadecanoylphosphatidylserine  (cytosol_0)
   Genes: fig|287.6637.peg.5497

105. isoheptadecanoyl-phosphatidylserine decarboxylase (rxn10232_c0), EC 4.1.1.65
   2 H+ + Diisoheptadecanoylphosphatidylserine <-> CO2 + Diisoheptadecanoylphosphatidylethanolamine  (cytosol_0)
   Genes: fig|287.6637.peg.5775

106. isoheptadecanoyl-CDPdiacylglycerol:sn-glycerol-3-phosphate 3-phosphatidyltransferase (rxn10259_c0), EC 2.7.8.5
   Glycerol-3-phosphate + CDP-1,2-diisoheptadecanoylglycerol <-> CMP + Diisoheptadecanoylphosphatidylglycerophosphate  (cytosol_0)
   Genes: fig|287.6637.peg.3378

107. isoheptadecanoyl-Phosphatidylglycerophosphate phosphohydrolase (rxn10265_c0), EC 3.1.3.27
   H2O + Diisoheptadecanoylphosphatidylglycerophosphate -> Phosphate + H+ + Diisoheptadecanoylphosphatidylglycerol  (cytosol_0)
   Genes: fig|287.6637.peg.1066

108. isoheptadecanoyl-cardiolipin synthase (rxn10337_c0)
   2 Diisoheptadecanoylphosphatidylglycerol -> Glycerol + Isoheptadecanoylcardiolipin (B. subtilis)  (cytosol_0)
   Genes: unknown gene

109. 3-methylbutanoyl-CoA:[acyl-carrier-protein] transferase (rxn05383_c0), EC 2.3.1.0
   Isovaleryl-CoA + ACP <-> CoA + H+ + isovaleryl-ACP  (cytosol_0)
   Genes: fig|287.6637.peg.3842 or fig|287.6637.peg.287

110. 3-methylbutanoyl-ACP:malonyl-[acyl-carrier-protein] C-acyltransferase (decarboxylating) (rxn05384_c0), EC 2.3.1.0
   Malonyl-acyl-carrierprotein- + isovaleryl-ACP -> CO2 + ACP + 5-methyl-3-oxo-hexanoyl-ACP  (cytosol_0)
   Genes: fig|287.6637.peg.1854 and (fig|287.6637.peg.4159 or fig|287.6637.peg.3838)

111. fatty-acyl-ACP synthase (n-C14:0ACP), mitochondrial (rxn09436_c0)
   H2O + ACP + 2 NADP + CO2 + Myristoyl-ACP -> Malonyl-acyl-carrierprotein- + 2 NADPH + 2 H+ + Dodecanoyl-ACP  (cytosol_0)
   Genes: unknown gene

112. 1-tetradecanoyl-sn-glycerol 3-phosphate O-acyltransferase (n-C12:0) (rxn08083_c0), EC 2.3.1.51
   H+ + Dodecanoyl-ACP + 1-dodecanoyl-sn-glycerol 3-phosphate -> ACP + 1,2-didodecanoyl-sn-glycerol 3-phosphate  (cytosol_0)
   Genes: fig|287.6637.peg.472

113. CDP-diacylglycerol synthetase (n-C12:0) (rxn08306_c0), EC 2.7.7.41
   CTP + 1,2-didodecanoyl-sn-glycerol 3-phosphate <-> PPi + H+ + CDP-1,2-didodecanoylglycerol  (cytosol_0)
   Genes: fig|287.6637.peg.1540 or fig|287.6637.peg.3156

114. Phosphatidylserine syntase (n-C12:0) (rxn09205_c0), EC 2.7.8.8
   L-Serine + CDP-1,2-didodecanoylglycerol -> CMP + 2 H+ + phosphatidylserine didodecanoyl  (cytosol_0)
   Genes: fig|287.6637.peg.5497

115. Phosphatidylserine decarboxylase (n-C12:0) (rxn09197_c0), EC 4.1.1.65
   2 H+ + phosphatidylserine didodecanoyl <-> CO2 + phosphatidylethanolamine didodecanoyl  (cytosol_0)
   Genes: fig|287.6637.peg.5775

116. Phosphatidylglycerol synthase (n-C12:0) (rxn09108_c0), EC 2.7.8.5
   Glycerol-3-phosphate + CDP-1,2-didodecanoylglycerol <-> CMP + Phosphatidylglycerophosphate didodecanoyl  (cytosol_0)
   Genes: fig|287.6637.peg.3378

117. phosphatidylglycerol phosphate phosphatase (n-C14:0) (rxn09101_c0), EC 3.1.3.27
   H2O + Phosphatidylglycerophosphate didodecanoyl -> Phosphate + H+ + Phosphatidylglycerol didodecanoyl  (cytosol_0)
   Genes: fig|287.6637.peg.1066

118. diacylglycerol kinase (n-C12:0) (rxn08294_c0), EC 2.7.1.107
   ATP + 1,2-Diacyl-sn-glycerol didodecanoyl <-> ADP + 1,2-didodecanoyl-sn-glycerol 3-phosphate  (cytosol_0)
   Genes: fig|287.6637.peg.1588

119. glycerol-3-phosphate acyltransferase (C12:0) (rxn08546_c0), EC 2.3.1.15
   Glycerol-3-phosphate + Dodecanoyl-ACP -> ACP + 1-dodecanoyl-sn-glycerol 3-phosphate  (cytosol_0)
   Genes: fig|287.6637.peg.1518

120. Lysophospholipase L1 (2-acylglycerophosphotidate, n-C12:0) (periplasm) (rxn08796_c0), EC 3.1.1.5
   H2O + 1-dodecanoyl-sn-glycerol 3-phosphate <-> H+ + Glycerol-3-phosphate + ddca  (cytosol_0)
   Genes: fig|287.6637.peg.419 or fig|287.6637.peg.1889

121. Lysophospholipase L2 (2-acylglycerophosphotidate, n-C12:0) (rxn08817_c0), EC 3.1.1.5
   H2O + 2-dodecanoyl-sn-glycerol 3-phosphate <-> 2 H+ + Glycerol-3-phosphate + ddca  (cytosol_0)
   Genes: fig|287.6637.peg.1889 or fig|287.6637.peg.419

122. Lysophospholipase L2 (2-acylglycerophosphotidate, n-C18:1) (rxn08823_c0), EC 3.1.1.5
   H2O + 2-octadec-11-enoyl-sn-glycerol 3-phosphate <-> 2 H+ + Glycerol-3-phosphate + octadecenoate  (cytosol_0)
   Genes: fig|287.6637.peg.419 or fig|287.6637.peg.1889

123. Lysophospholipase L1 (2-acylglycerophosphotidate, n-C18:1) (periplasm) (rxn08802_c0), EC 3.1.1.5
   H2O + 1-octadec-11-enoyl-sn-glycerol 3-phosphate <-> 2 H+ + Glycerol-3-phosphate + octadecenoate  (cytosol_0)
   Genes: fig|287.6637.peg.1889 or fig|287.6637.peg.419

124. Lysophospholipase L1 (2-acylglycerophosphotidate, n-C16:0) (periplasm) (rxn08799_c0), EC 3.1.1.5
   H2O + 1-hexadecanoyl-sn-glycerol 3-phosphate <-> 2 H+ + Glycerol-3-phosphate + Palmitate  (cytosol_0)
   Genes: fig|287.6637.peg.1889 or fig|287.6637.peg.419

125. glycerol-3-phosphate acyltransferase (C18:0) (rxn08551_c0), EC 2.3.1.15
   H+ + Glycerol-3-phosphate + Octadecanoyl-ACP -> ACP + 1-octadecanoyl-sn-glycerol 3-phosphate  (cytosol_0)
   Genes: fig|287.6637.peg.1518

126. Lysophospholipase L1 (2-acylglycerophosphotidate, n-C18:0) (periplasm) (rxn08801_c0), EC 3.1.1.5
   H2O + 1-octadecanoyl-sn-glycerol 3-phosphate <-> H+ + Glycerol-3-phosphate + ocdca  (cytosol_0)
   Genes: fig|287.6637.peg.1889 or fig|287.6637.peg.419

127. Phosphatidylglycerol synthase (n-C16:0) (rxn09111_c0), EC 2.7.8.5
   Glycerol-3-phosphate + CDP-1,2-dihexadecanoylglycerol <-> CMP + Phosphatidylglycerophosphate dihexadecanoyl  (cytosol_0)
   Genes: fig|287.6637.peg.3378

128. phosphatidylglycerol phosphate phosphatase (n-C16:0) (rxn09104_c0), EC 3.1.3.27
   H2O + Phosphatidylglycerophosphate dihexadecanoyl -> Phosphate + H+ + Phosphatidylglycerol dihexadecanoyl  (cytosol_0)
   Genes: fig|287.6637.peg.1066

129. Phosphatidylglycerol synthase (n-C18:1) (rxn09114_c0), EC 2.7.8.5
   Glycerol-3-phosphate + CDP-1,2-dioctadec-11-enoylglycerol <-> CMP + Phosphatidylglycerophosphate dioctadec-11-enoyl  (cytosol_0)
   Genes: fig|287.6637.peg.3378

130. phosphatidylglycerol phosphate phosphatase (n-C18:1) (rxn09107_c0), EC 3.1.3.27
   H2O + Phosphatidylglycerophosphate dioctadec-11-enoyl -> Phosphate + H+ + Phosphatidylglycerol dioctadec-11-enoyl  (cytosol_0)
   Genes: fig|287.6637.peg.1066

131. Lysophospholipase L2 (2-acylglycerophosphotidate, n-C18:0) (rxn08822_c0), EC 3.1.1.5
   H2O + 2-octadecanoyl-sn-glycerol 3-phosphate <-> 2 H+ + Glycerol-3-phosphate + ocdca  (cytosol_0)
   Genes: fig|287.6637.peg.419 or fig|287.6637.peg.1889

132. sn-glycerol 3-phosphate:ubiquinone oxidoreductase (rxn14017_c0), EC 1.1.5.3
   Glycerol-3-phosphate + Q <-> Glycerone-phosphate + QH2  (cytosol_0)
   Genes: fig|287.6637.peg.5813

133. sn-glycerol 3-phosphate:quinone oxidoreductase (rxn14229_c0), EC 1.1.5.3
   Glycerol-3-phosphate + Chinone <-> Glycerone-phosphate + Quinol  (cytosol_0)
   Genes: fig|287.6637.peg.5813

134. Glycerone phosphate phosphohydrolase (alkaline optimum) (rxn00743_c0), EC 3.1.3.1, 3.1.3.2
   H2O + Glycerone-phosphate -> Phosphate + Glycerone  (cytosol_0)
   Genes: fig|287.6637.peg.1894

135. Lysophospholipase L2 (2-acylglycerophosphotidate, n-C16:1) (rxn08821_c0), EC 3.1.1.5
   H2O + 2-hexadec-9-enoyl-sn-glycerol 3-phosphate <-> 2 H+ + Glycerol-3-phosphate + hexadecenoate  (cytosol_0)
   Genes: fig|287.6637.peg.1889 or fig|287.6637.peg.419

136. glycerol-3-phosphate dehydrogenase (menaquinone-8) (rxn08557_c0), EC 1.1.99.5
   Glycerol-3-phosphate + Menaquinone 8 -> Glycerone-phosphate + Menaquinol 8  (cytosol_0)
   Genes: fig|287.6637.peg.1607 or fig|287.6637.peg.3901